One subsystem of bacc_sp_cf (Porthmeus/MeMoMe), a genome-scale metabolic model of an organism or community that the file does not name: 3 reactions.

1. Undecaprenyl-diphospho-N-acetylmuramoyl-(N-acetylglucosamine)-, EC 6.3.1.2
   ATP + NH3 + Undecaprenyl-diphospho-N-acetylmuramoyl--N-acetylglucosamine-L-ala-D-glu-meso-2-6-diaminopimeloyl-D-ala-D-ala => H+ + ADP + Phosphate + Undecaprenyl-diphospho-N-acetylmuramoyl-(N-acetylglucosamine)-L-alanyl-D-glutaminyl-meso-2,6-diaminopimeloyl-D-alanyl-D-alanine  (cytosol)

2. Undecaprenyl-diphospho-N-acetylmuramoyl-(N-acetylglucosamine)-, EC 6.3.5.-
   ATP + NH3 + Undecaprenyl-diphospho-N-acetylmuramoyl-(N-acetylglucosamine)-L-alanyl-gamma-D-glutamyl-L-lysyl-D-alanyl-D-alanine => H+ + ADP + Phosphate + Undecaprenyl-diphospho-N-acetylmuramoyl-(N-acetylglucosamine)-L-alanyl-D-isoglutaminyl-L-lysyl-D-alanyl-D-alanine  (cytosol)

3. Undecaprenyl-diphospho-N-acetylmuramoyl-(N-acetylglucosamine)-, EC 6.3.1.2
   ATP + NH3 + Undecaprenyl-diphospho-N-acetylmuramoyl-(N-acetylglucosamine)-L-alanyl-D-glutamyl-L-lysyl-D-alanyl-D-alanine => H+ + ADP + Phosphate + Undecaprenyl-diphospho-N-acetylmuramoyl-(N-acetylglucosamine)-L-alanyl-D-glutaminyl-L-lysyl-D-alanyl-D-alanine  (cytosol)

Subsystem: (81) Peptidoglycan 5